Polycyclic aromatic hydrocarbon degradation in Campylobacter fetus subsp. fetus (strain 82-40)
Subsystem of Path2Models BMID000000141385, a genome-scale metabolic model of Campylobacter fetus subsp. fetus (strain 82-40). It holds 4 reactions and 2 genes.
The model assigns no subsystems; reactions are grouped by the KEGG pathway of their KEGG reaction, so a group may be only a fragment of its pathway. Arrows are two-way because the pipeline did not curate directions.

1. R05657 (MNXR59905_i), EC 2.1.1.-
   1-phenanthrol + CH3-R <-> L-argininium(1+) + 1-methoxyphenanthrene  (intracellular)
   Genes: CFF8240_0095

2. R09180 (MNXR61052_i), EC 2.1.1.-
   CH3-R + 1-Hydroxy-6-methoxypyrene <-> 1,6-Dimethoxypyrene + L-argininium(1+)  (intracellular)
   Genes: CFF8240_0095

3. R09177 (MNXR18659_i), EC 2.1.1.-
   H(+) + S-adenosyl-L-homocysteine + 1-Methoxypyrene <-> S-adenosyl-L-methionine + 1-Hydroxypyrene  (intracellular)
   Genes: CFF8240_0095

4. R07804 (MNXR17566_i), EC 1.3.1.-
   2 H(+) + 3,4-dihydroxyfluorene <-> (+)-(3S,4R)-3,4-dihydroxy-3,4-dihydrofluorene  (intracellular)
   Genes: CFF8240_1666

Genes: CFF8240_0095, CFF8240_1666